One subsystem of Marino_base (Unsaif/metabolic_modelling_advancements), a genome-scale metabolic model of an organism or community that the file does not name: 20 reactions and 24 genes.
The model file names no subsystems; reactions are grouped by the subsystem or pathway that their identifiers have in BiGG, VMH, KEGG or MetaCyc, so a group may be only a fragment of its pathway.

- Acetaldehyde [extracellular space] <-> Acetaldehyde [cytosol]. Acetaldehyde reversible transport, spontaneous (no gene).
- L-Alanine [extracellular space] + Sodium [extracellular space] -> L-Alanine [cytosol] + Sodium [cytosol]. Alanine-Sodium symporter, encoded by WP_014579026.1.
- L-Arginine [extracellular space] + H+ [extracellular space] -> L-Arginine [cytosol] + H+ [cytosol]. L arganine reversible transport via proton symport, encoded by WP_014575800.1.
- Benzoate [extracellular space] <-> Benzoate [cytosol]. Benzoate transport (diffusion), spontaneous (no gene).
- CO2 [extracellular space] <-> CO2 [cytosol]. CO2 transporter via diffusion, spontaneous (no gene).
- H2O [extracellular space] <-> H2O [cytosol]. H2O transport via diffusion, spontaneous (no gene).
- Hydrogen sulfide [extracellular space] <-> Hydrogen sulfide [cytosol]. H2St, spontaneous (no gene).
- H+ [extracellular space] + Potassium [extracellular space] -> H+ [cytosol] + Potassium [cytosol]. Potassium reversible transport  via proton symport, encoded by WP_008169713.1 or WP_014578437.1 or WP_014579412.1.
- Sodium [cytosol] + H+ [extracellular space] -> H+ [cytosol] + Sodium [extracellular space]. Sodium proton antiporter  HNA is 11, encoded by WP_014577864.1 or WP_014577868.1 or WP_014577872.1 or WP_014577873.1 or WP_014577874.1 or WP_014577876.1 or WP_041645418.1 or (WP_014577864.1 and WP_014577867.1 and WP_014577869.1 and WP_014577872.1 and WP_014577873.1 and WP_014577875.1 and WP_041645418.1).
- 2 Sodium [cytosol] + 3 H+ [extracellular space] -> 3 H+ [cytosol] + 2 Sodium [extracellular space]. Sodium proton antiporter (H:NA is 1.5), encoded by WP_014578891.1.
- Ammonium [extracellular space] <-> Ammonium [cytosol]. Ammonia reversible transport, encoded by WP_014575879.1 (can also be spontaneous).
- O2 [extracellular space] <-> O2 [cytosol]. O2 transport  diffusion, spontaneous (no gene).
- H+ [extracellular space] + Phosphate [extracellular space] <-> H+ [cytosol] + Phosphate [cytosol]. Phosphate reversible transport via symport, encoded by WP_014577466.1 or WP_014578528.1.
- H+ [extracellular space] + L-Proline [extracellular space] <-> H+ [cytosol] + L-Proline [cytosol]. L proline reversible transport via proton symport, encoded by WP_014576777.1 or WP_041645305.1.
- Sodium [extracellular space] + L-Proline [extracellular space] -> Sodium [cytosol] + L-Proline [cytosol]. Na+/Proline-L symporter, encoded by WP_041645305.1.
- 2 Sodium [extracellular space] + Sulfate [extracellular space] -> 2 Sodium [cytosol] + Sulfate [cytosol]. SO4t4 2, encoded by WP_081449876.1.
- Spermidine [cytosol] + H+ [extracellular space] -> H+ [cytosol] + Spermidine [extracellular space]. Spermidine transport out via proton antiport, encoded by WP_014575969.1.
- Uracil [extracellular space] <-> Uracil [cytosol]. Uracil transport via facilated diffusion, encoded by WP_014577620.1.
- Xanthine [extracellular space] <-> Xanthine [cytosol]. Xanthine reversible transport, no gene assigned.
- H+ [extracellular space] + Xanthosine [extracellular space] <-> H+ [cytosol] + Xanthosine [cytosol]. Xanthosine transport in via proton symport, no gene assigned.

Genes: WP_014579026.1, WP_014575800.1, WP_008169713.1, WP_014578437.1, WP_014579412.1, WP_014577864.1, WP_014577868.1, WP_014577872.1, WP_014577873.1, WP_014577874.1, WP_014577876.1, WP_041645418.1, WP_014577867.1, WP_014577869.1, WP_014577875.1, WP_014578891.1, WP_014575879.1, WP_014577466.1, WP_014578528.1, WP_014576777.1, WP_041645305.1, WP_081449876.1, WP_014575969.1, WP_014577620.1

Subsystem: Transport, extracellular